cl2-1a_transposed_filled_constrained (YahyaFarooqi/AntiGEM): Fatty acid synthesis
Organism: Bacillus subtilis subsp. subtilis str. 168
7 reactions and 9 genes.
The model file names no subsystems; reactions are grouped by the subsystem or pathway that their identifiers have in BiGG, VMH, KEGG or MetaCyc, so a group may be only a fragment of its pathway.

- 14 H+ + Isobutyryl-CoA + 5 Malonyl CoA + 10 Nicotinamide adenine dinucleotide phosphate - reduced -> 5 CO2 + 6 Coenzyme A + Fatty acid (Iso-C14:0) + 4 H2O + 10 Nicotinamide adenine dinucleotide phosphate in the cytosol. B-ketoacyl synthetase (Iso-C14:0) (EC 2.3.1.41), encoded by (fabD and fabF and fabG and fabHA and fabI and ycsD) or (fabD and fabF and fabG and fabHB and fabL and fabZ).
- Acetyl-CoA + 23 H+ + 8 Malonyl CoA + 16 Nicotinamide adenine dinucleotide phosphate - reduced -> 8 CO2 + 9 Coenzyme A + 7 H2O + 16 Nicotinamide adenine dinucleotide phosphate + Octadecanoate (n-C18:0) in the cytosol. B-ketoacyl synthetase (octadecanoate) (EC 2.3.1.41), encoded by (fabD and fabF and fabG and fabHA and fabI and ycsD) or (fabD and fabF and fabG and fabHB and fabL and fabZ).
- 14 H+ + Isovaleryl-CoA + 5 Malonyl CoA + 10 Nicotinamide adenine dinucleotide phosphate - reduced -> 5 CO2 + 6 Coenzyme A + Fatty acid (Iso-C15:0) + 4 H2O + 10 Nicotinamide adenine dinucleotide phosphate in the cytosol. B-ketoacyl synthetase (Iso-C15:0) (EC 2.3.1.41), encoded by (fabD and fabF and fabG and fabHB and fabL and fabZ) or (fabD and fabF and fabG and fabHA and fabI and ycsD).
- 2-Methylbutanoyl-CoA + 14 H+ + 5 Malonyl CoA + 10 Nicotinamide adenine dinucleotide phosphate - reduced -> 5 CO2 + 6 Coenzyme A + Fatty acid (Anteiso-C15:0) + 4 H2O + 10 Nicotinamide adenine dinucleotide phosphate in the cytosol. B-ketoacyl synthetase (Anteiso-C15:0) (EC 2.3.1.41), encoded by (fabD and fabF and fabG and fabHA and fabI and ycsD) or (fabD and fabF and fabG and fabHB and fabL and fabZ).
- 17 H+ + Isobutyryl-CoA + 6 Malonyl CoA + 12 Nicotinamide adenine dinucleotide phosphate - reduced -> 6 CO2 + 7 Coenzyme A + Fatty acid (iso-C16:0) + 5 H2O + 12 Nicotinamide adenine dinucleotide phosphate in the cytosol. B-ketoacyl synthetase (Iso-C16:0) (EC 2.3.1.41), encoded by (fabD and fabF and fabG and fabHA and fabI and ycsD) or (fabD and fabF and fabG and fabHB and fabL and fabZ).
- 17 H+ + Isovaleryl-CoA + 6 Malonyl CoA + 12 Nicotinamide adenine dinucleotide phosphate - reduced -> 6 CO2 + 7 Coenzyme A + Fatty acid (Iso-C17:0) + 5 H2O + 12 Nicotinamide adenine dinucleotide phosphate in the cytosol. B-ketoacyl synthetase (Iso-C17:0) (EC 2.3.1.41), encoded by (fabD and fabF and fabG and fabHA and fabI and ycsD) or (fabD and fabF and fabG and fabHB and fabL and fabZ).
- 2-Methylbutanoyl-CoA + 17 H+ + 6 Malonyl CoA + 12 Nicotinamide adenine dinucleotide phosphate - reduced -> 6 CO2 + 7 Coenzyme A + Fatty acid (Anteiso-C17:0) + 5 H2O + 12 Nicotinamide adenine dinucleotide phosphate in the cytosol. B-ketoacyl synthetase (Anteiso-C17:0) (EC 2.3.1.41), encoded by (fabD and fabF and fabG and fabI and ycsD) or (fabD and fabF and fabG and fabHB and fabL and fabZ).

Genes: fabD, fabF, fabG, fabHA, fabI, ycsD, fabHB, fabL, fabZ